Base excision repair - Chlamydia trachomatis L2b/UCH-1/proctitis
KEGG pathway ctl03410
Organism: Chlamydia trachomatis L2b/UCH-1/proctitis (Prokaryotes > Bacteria > Chlamydiota > Chlamydia)
Projected from a reference pathway through KEGG orthologs, so not all of it need apply to this organism.
Class: Genetic Information Processing > Replication and repair

Genes
nth (CTLon_0066): endonuclease III [K10773; EC 3.2.2.-, 4.2.99.18]
ung (CTLon_0865): uracil-DNA glycosylase [K03648; EC 3.2.2.27]
CTLon_0358: putative DNA glycosylase [K03575; EC 3.2.2.31]
nfo (CTLon_0883): endonuclease IV [K01151; EC 3.1.21.2]
recJ (CTLon_0703): single-stranded-DNA-specific exonuclease [K07462; EC 3.1.-.-]
dnlJ (CTLon_0397): NAD-dependent DNA ligase [K01972; EC 6.5.1.2]
